# Biosynthesis of amino acids - Bacillus thuringiensis serovar thuringiensis IS5056
KEGG pathway btht01230
Organism: Bacillus thuringiensis serovar thuringiensis IS5056 (Prokaryotes > Bacteria > Bacilli > Bacillus)
The steps and any description are KEGG's general ones. This genome's genes are matched to them by orthology.
Only part of this genome's gene assignments is listed here.
Class: Pathway map

This map presents a modular architecture of the biosynthesis pathways of twenty amino acids, which may be viewed as consisting of the core part and its extensions. The core part is the KEGG module for conversion of three-carbon compounds from glyceraldehyde-3P to pyruvate, together with the pathways around serine and glycine. This KEGG module is the most conserved one in the KEGG MODULE database and is found in almost all the completely sequenced genomes. The extensions are the pathways containing the reaction modules RM001, RM033, RM032, and RM002 for biosynthesis of branched-chain amino acids (left) and basic amino acids (bottom), and the pathways for biosynthesis of histidine and aromatic amino acids (top right). It is interesting to note that the so-called essential amino acids that cannot be synthesized in human and other organisms generally appear in these extensions. Furthermore, the bottom extension of basic amino acids appears to be most divergent containing multiple pathways for lysine biosynthesis and multiple gene sets for arginine biosynthesis.

Lysine biosynthesis, acetyl-DAP pathway, aspartate => lysine (module M00525, complete in this genome):
Step 1: L-Aspartate => 4-Phospho-L-aspartate. ATP + L-Aspartate <=> ADP + 4-Phospho-L-aspartate (R00480, EC 2.7.2.4). Catalysed by aspartate kinase: H175_ch1708, H175_ch3801.
Step 2: 4-Phospho-L-aspartate => L-Aspartate 4-semialdehyde. L-Aspartate 4-semialdehyde + Orthophosphate + NADP+ <=> 4-Phospho-L-aspartate + NADPH + H+ (R02291, EC 1.2.1.11). Catalysed by aspartate-semialdehyde dehydrogenase: H175_ch2359, H175_ch3802.
Step 3: L-Aspartate 4-semialdehyde => (2S,4S)-4-Hydroxy-2,3,4,5-tetrahydrodipicolinate. L-Aspartate 4-semialdehyde + Pyruvate <=> (2S,4S)-4-Hydroxy-2,3,4,5-tetrahydrodipicolinate + H2O (R10147, EC 4.3.3.7). Catalysed by 4-hydroxy-tetrahydrodipicolinate synthase: H175_328p284, H175_ch2875, H175_ch3800.
Step 4: (2S,4S)-4-Hydroxy-2,3,4,5-tetrahydrodipicolinate => 2,3,4,5-Tetrahydrodipicolinate. 2,3,4,5-Tetrahydrodipicolinate + NAD+ + H2O <=> (2S,4S)-4-Hydroxy-2,3,4,5-tetrahydrodipicolinate + NADH + H+ (R04198, EC 1.17.1.8). Catalysed by 4-hydroxy-tetrahydrodipicolinate reductase: H175_ch1477. Alternatively: 2,3,4,5-Tetrahydrodipicolinate + NADP+ + H2O <=> (2S,4S)-4-Hydroxy-2,3,4,5-tetrahydrodipicolinate + NADPH + H+ (R04199, EC 1.17.1.8). Catalysed by 4-hydroxy-tetrahydrodipicolinate reductase: H175_ch1477.
Step 5: 2,3,4,5-Tetrahydrodipicolinate => N-Acetyl-L-2-amino-6-oxopimelate. 2,3,4,5-Tetrahydrodipicolinate + Acetyl-CoA + H2O <=> N-Acetyl-L-2-amino-6-oxopimelate + CoA (R04364, EC 2.3.1.89). Catalysed by tetrahydrodipicolinate N-acetyltransferase: H175_ch4049.
Step 6: N-Acetyl-L-2-amino-6-oxopimelate => N6-Acetyl-LL-2,6-diaminoheptanedioate. N6-Acetyl-LL-2,6-diaminoheptanedioate + 2-Oxoglutarate <=> N-Acetyl-L-2-amino-6-oxopimelate + L-Glutamate (R04467, EC 2.6.1.-). Catalysed by aminotransferase: H175_ch4080.
Step 7: N6-Acetyl-LL-2,6-diaminoheptanedioate => LL-2,6-Diaminoheptanedioate. N6-Acetyl-LL-2,6-diaminoheptanedioate + H2O <=> Acetate + LL-2,6-Diaminoheptanedioate (R02733, EC 3.5.1.47). Catalysed by N-acetyldiaminopimelate deacetylase: H175_ch4048.
Step 8: LL-2,6-Diaminoheptanedioate <=> meso-2,6-Diaminoheptanedioate (R02735, EC 5.1.1.7). Catalysed by diaminopimelate epimerase: H175_ch5078.
Step 9: meso-2,6-Diaminoheptanedioate => L-Lysine. meso-2,6-Diaminoheptanedioate <=> L-Lysine + CO2 (R00451, EC 4.1.1.20). Catalysed by diaminopimelate decarboxylase: H175_ch1365.

Glycolysis, core module involving three-carbon compounds (module M00002, complete in this genome):
Step 1: Glycerone phosphate <=> D-Glyceraldehyde 3-phosphate. D-Glyceraldehyde 3-phosphate <=> Glycerone phosphate (R01015, EC 5.3.1.1). Catalysed by triosephosphate isomerase (TIM): H175_ch5247.
Step 2: D-Glyceraldehyde 3-phosphate <=> 3-Phospho-D-glyceroyl phosphate. D-Glyceraldehyde 3-phosphate + Orthophosphate + NAD+ <=> 3-Phospho-D-glyceroyl phosphate + NADH + H+ (R01061, EC 1.2.1.12, 1.2.1.59). Catalysed by glyceraldehyde 3-phosphate dehydrogenase (phosphorylating): H175_ch5249; glyceraldehyde-3-phosphate dehydrogenase (NAD(P)+) (phosphorylating): H175_ch4676. Alternatively: D-Glyceraldehyde 3-phosphate + Orthophosphate + NADP+ <=> 3-Phospho-D-glyceroyl phosphate + NADPH + H+ (R01063, EC 1.2.1.59). Catalysed by glyceraldehyde-3-phosphate dehydrogenase (NAD(P)+) (phosphorylating): H175_ch4676.
Step 3: 3-Phospho-D-glyceroyl phosphate <=> 3-Phospho-D-glycerate. ATP + 3-Phospho-D-glycerate <=> ADP + 3-Phospho-D-glyceroyl phosphate (R01512, EC 2.7.2.3). Catalysed by phosphoglycerate kinase: H175_ch5248.
Step 4: 3-Phospho-D-glycerate <=> 2-Phospho-D-glycerate. 2-Phospho-D-glycerate <=> 3-Phospho-D-glycerate (R01518, EC 5.4.2.11, 5.4.2.12). Catalysed by 2,3-bisphosphoglycerate-dependent phosphoglycerate mutase: H175_328p007, H175_ch1645, H175_ch2047, H175_ch2433, H175_ch3746, H175_ch5112; 2,3-bisphosphoglycerate-independent phosphoglycerate mutase: H175_ch5246.
Step 5: 2-Phospho-D-glycerate <=> Phosphoenolpyruvate. 2-Phospho-D-glycerate <=> Phosphoenolpyruvate + H2O (R00658, EC 4.2.1.11). Catalysed by enolase 1/2/3: H175_ch5245.
Step 6: Phosphoenolpyruvate => Pyruvate. ATP + Pyruvate <=> ADP + Phosphoenolpyruvate (R00200, EC 2.7.1.40). Catalysed by pyruvate kinase: H175_ch3303, H175_ch4692.

Tryptophan biosynthesis, chorismate => tryptophan (module M00023, complete in this genome):
Step 1: Chorismate => Anthranilate. Chorismate + Ammonia <=> Anthranilate + Pyruvate + H2O (R00985, EC 4.1.3.27). Catalysed by anthranilate synthase component II: H175_ch1184. Alternatively: Chorismate + L-Glutamine <=> Anthranilate + Pyruvate + L-Glutamate (R00986, EC 4.1.3.27). Catalysed by anthranilate synthase component II: H175_ch1184.
Step 2: Anthranilate => N-(5-Phospho-D-ribosyl)anthranilate. N-(5-Phospho-D-ribosyl)anthranilate + Diphosphate <=> Anthranilate + 5-Phospho-alpha-D-ribose 1-diphosphate (R01073, EC 2.4.2.18). Catalysed by anthranilate phosphoribosyltransferase: H175_ch1185.
Step 3: N-(5-Phospho-D-ribosyl)anthranilate => 1-(2-Carboxyphenylamino)-1-deoxy-D-ribulose 5-phosphate. Reaction R03509.
Step 4: 1-(2-Carboxyphenylamino)-1-deoxy-D-ribulose 5-phosphate => Indoleglycerol phosphate. Reaction R03508.
Step 5: Indoleglycerol phosphate => L-Tryptophan. Reaction R02722.

Citrate cycle, first carbon oxidation, oxaloacetate => 2-oxoglutarate (module M00010, complete in this genome):
Step 1: Oxaloacetate + Acetyl-CoA => Citrate. Citrate + CoA <=> Acetyl-CoA + H2O + Oxaloacetate (R00351, EC 2.3.3.1). Catalysed by citrate synthase: H175_ch2284, H175_ch4688.
Step 2: Citrate => Isocitrate. Citrate <=> cis-Aconitate + H2O (R01325, EC 4.2.1.3). Catalysed by aconitate hydratase: H175_ch3621. Then: Isocitrate <=> cis-Aconitate + H2O (R01900, EC 4.2.1.3). Catalysed by aconitate hydratase: H175_ch3621. Alternatively: Citrate <=> Isocitrate (R01324, EC 4.2.1.3). Catalysed by aconitate hydratase: H175_ch3621.
Step 3: Isocitrate => 2-Oxoglutarate. Isocitrate + NADP+ <=> Oxalosuccinate + NADPH + H+ (R01899, EC 1.1.1.42). Catalysed by isocitrate dehydrogenase: H175_ch4687. Then: Oxalosuccinate <=> 2-Oxoglutarate + CO2 (R00268, EC 1.1.1.42). Catalysed by isocitrate dehydrogenase: H175_ch4687. Alternatively: Isocitrate + NADP+ <=> 2-Oxoglutarate + CO2 + NADPH + H+ (R00267, EC 1.1.1.42). Catalysed by isocitrate dehydrogenase: H175_ch4687.

Proline biosynthesis, glutamate => proline (module M00015, complete in this genome):
Step 1: L-Glutamate => L-Glutamyl 5-phosphate. ATP + L-Glutamate <=> ADP + L-Glutamyl 5-phosphate (R00239, EC 2.7.2.11). Catalysed by glutamate 5-kinase: H175_ch3026.
Step 2: L-Glutamyl 5-phosphate => L-Glutamate 5-semialdehyde. L-Glutamate 5-semialdehyde + Orthophosphate + NADP+ <=> L-Glutamyl 5-phosphate + NADPH + H+ (R03313, EC 1.2.1.41). Catalysed by glutamate-5-semialdehyde dehydrogenase: H175_ch3025.
Step 3: L-Glutamate 5-semialdehyde => (S)-1-Pyrroline-5-carboxylate. L-Glutamate 5-semialdehyde <=> (S)-1-Pyrroline-5-carboxylate + H2O (R03314). Non-enzymatic.
Step 4: (S)-1-Pyrroline-5-carboxylate => L-Proline. L-Proline + NADP+ <=> (S)-1-Pyrroline-5-carboxylate + NADPH + H+ (R01251, EC 1.5.1.2). Catalysed by pyrroline-5-carboxylate reductase: H175_ch0183, H175_ch2469, H175_ch3027, H175_ch4219.

Arginine biosynthesis, ornithine => arginine (module M00844, complete in this genome):
Step 1: Carbamoyl phosphate + L-Ornithine => L-Citrulline. Carbamoyl phosphate + L-Ornithine <=> Orthophosphate + L-Citrulline (R01398, EC 2.1.3.3). Catalysed by ornithine carbamoyltransferase: H175_ch4211.
Step 2: L-Citrulline + L-Aspartate => N-(L-Arginino)succinate. ATP + L-Citrulline + L-Aspartate <=> AMP + Diphosphate + N-(L-Arginino)succinate (R01954, EC 6.3.4.5). Catalysed by argininosuccinate synthase: H175_ch4726.
Step 3: N-(L-Arginino)succinate => L-Arginine + Fumarate. N-(L-Arginino)succinate <=> Fumarate + L-Arginine (R01086, EC 4.3.2.1). Catalysed by argininosuccinate lyase: H175_ch3551, H175_ch4725.

Cysteine biosynthesis, serine => cysteine (module M00021, complete in this genome):
Step 1: L-Serine => O-Acetyl-L-serine. L-Serine + Acetyl-CoA <=> O-Acetyl-L-serine + CoA (R00586, EC 2.3.1.30). Catalysed by serine O-acetyltransferase: H175_ch0085.
Step 2: O-Acetyl-L-serine + Hydrogen sulfide => L-Cysteine. O-Acetyl-L-serine + Hydrogen sulfide <=> L-Cysteine + Acetate (R00897, EC 2.5.1.47). Catalysed by cysteine synthase: H175_ch0063.

Lysine biosynthesis, succinyl-DAP pathway, aspartate => lysine (module M00016, partly present):
Step 1: L-Aspartate => 4-Phospho-L-aspartate. Reaction R00480 (H175_ch1708, H175_ch3801), as in step 1 of module M00525.
Step 2: 4-Phospho-L-aspartate => L-Aspartate 4-semialdehyde. Reaction R02291 (H175_ch2359, H175_ch3802), as in step 2 of module M00525.
Step 3: L-Aspartate 4-semialdehyde => (2S,4S)-4-Hydroxy-2,3,4,5-tetrahydrodipicolinate. Reaction R10147 (H175_328p284, H175_ch2875, H175_ch3800), as in step 3 of module M00525.
Step 4: (2S,4S)-4-Hydroxy-2,3,4,5-tetrahydrodipicolinate => 2,3,4,5-Tetrahydrodipicolinate. Reaction R04198 (H175_ch1477), as in step 4 of module M00525. Alternatively: Reaction R04199 (H175_ch1477), as in step 4 of module M00525.
Step 5: 2,3,4,5-Tetrahydrodipicolinate => N-Succinyl-2-L-amino-6-oxoheptanedioate. Reaction R04365.
Step 6: N-Succinyl-2-L-amino-6-oxoheptanedioate => N-Succinyl-LL-2,6-diaminoheptanedioate. N-Succinyl-LL-2,6-diaminoheptanedioate + 2-Oxoglutarate <=> N-Succinyl-2-L-amino-6-oxoheptanedioate + L-Glutamate (R04475, EC 2.6.1.17). Catalysed by acetylornithine/N-succinyldiaminopimelate aminotransferase: H175_ch3055, H175_ch4212.
Step 7: N-Succinyl-LL-2,6-diaminoheptanedioate => LL-2,6-Diaminoheptanedioate. N-Succinyl-LL-2,6-diaminoheptanedioate + H2O <=> Succinate + LL-2,6-Diaminoheptanedioate (R02734, EC 3.5.1.18). Catalysed by succinyl-diaminopimelate desuccinylase: H175_ch4804.
Step 8: LL-2,6-Diaminoheptanedioate => meso-2,6-Diaminoheptanedioate. Reaction R02735 (H175_ch5078), as in step 8 of module M00525.
Step 9: meso-2,6-Diaminoheptanedioate => L-Lysine. Reaction R00451 (H175_ch1365), as in step 9 of module M00525.

Methionine biosynthesis, aspartate => homoserine => methionine (module M00017, partly present):
Step 1: L-Aspartate => 4-Phospho-L-aspartate. Reaction R00480 (H175_ch1708, H175_ch3801), as in step 1 of module M00525.
Step 2: 4-Phospho-L-aspartate => L-Aspartate 4-semialdehyde. Reaction R02291 (H175_ch2359, H175_ch3802), as in step 2 of module M00525.
Step 3: L-Aspartate 4-semialdehyde => L-Homoserine. L-Homoserine + NAD+ <=> L-Aspartate 4-semialdehyde + NADH + H+ (R01773, EC 1.1.1.3). Catalysed by homoserine dehydrogenase: H175_ch1947, H175_ch2581, H175_ch5535. Alternatively: L-Homoserine + NADP+ <=> L-Aspartate 4-semialdehyde + NADPH + H+ (R01775, EC 1.1.1.3). Catalysed by homoserine dehydrogenase: H175_ch1947, H175_ch2581, H175_ch5535.
Step 4: L-Homoserine => O-Succinyl-L-homoserine. Succinyl-CoA + L-Homoserine <=> CoA + O-Succinyl-L-homoserine (R01777, EC 2.3.1.46). Catalysed by homoserine O-acetyltransferase/O-succinyltransferase: H175_ch4831.
Step 5: O-Succinyl-L-homoserine => L-Cystathionine. O-Succinyl-L-homoserine + L-Cysteine <=> L-Cystathionine + Succinate (R03260, EC 2.5.1.48). Catalysed by cystathionine gamma-synthase: H175_ch4343.
Step 6: From the product of step 3: L-Homoserine => O-Phospho-L-homoserine. Reaction R01771.
Step 7: O-Phospho-L-homoserine => L-Cystathionine. Reaction R13363.
Step 8: L-Cystathionine => L-Homocysteine. Reaction R01286.
Step 9: L-Homocysteine => L-Methionine. Reaction R00946 or R04405.

Isoleucine biosynthesis, pyruvate => 2-oxobutanoate (module M00535, partly present):
Step 1: Pyruvate => (R)-2-Methylmalate. Reaction R07399.
Step 2: (R)-2-Methylmalate => 2-Methylmaleate. (R)-2-Methylmalate <=> 2-Methylmaleate + H2O (R03896, EC 4.2.1.35). Catalysed by 3-isopropylmalate/(R)-2-methylmalate dehydratase large subunit: H175_ch1348; 3-isopropylmalate/(R)-2-methylmalate dehydratase small subunit: H175_ch1349.
Step 3: 2-Methylmaleate => D-erythro-3-Methylmalate. 2-Methylmaleate + H2O <=> D-erythro-3-Methylmalate (R03898, EC 4.2.1.35). Catalysed by 3-isopropylmalate/(R)-2-methylmalate dehydratase large subunit: H175_ch1348; 3-isopropylmalate/(R)-2-methylmalate dehydratase small subunit: H175_ch1349.
Step 4: D-erythro-3-Methylmalate => 2-Oxobutanoate. 2-Oxobutanoate + CO2 + NADH + H+ <=> D-erythro-3-Methylmalate + NAD+ (R00994, EC 1.1.1.85). Catalysed by 3-isopropylmalate dehydrogenase: H175_ch1347.

Serine biosynthesis, glycerate-3P => serine (module M00020, partly present):
Step 1: 3-Phospho-D-glycerate <=> 3-Phosphonooxypyruvate. 3-Phospho-D-glycerate + NAD+ <=> 3-Phosphonooxypyruvate + NADH + H+ (R01513, EC 1.1.1.95). Catalysed by D-3-phosphoglycerate dehydrogenase / 2-oxoglutarate reductase: H175_ch3250.
Step 2: 3-Phosphonooxypyruvate <=> O-Phospho-L-serine. O-Phospho-L-serine + 2-Oxoglutarate <=> 3-Phosphonooxypyruvate + L-Glutamate (R04173, EC 2.6.1.52). Catalysed by phosphoserine aminotransferase: H175_ch3251.
Step 3: O-Phospho-L-serine => L-Serine. Reaction R00582.

Formaldehyde assimilation, ribulose monophosphate pathway (module M00345, partly present):
Step 1: D-Ribulose 5-phosphate + Formaldehyde <=> D-arabino-Hex-3-ulose 6-phosphate. Reaction R05338.
Step 2: D-arabino-Hex-3-ulose 6-phosphate <=> D-Fructose 6-phosphate. Reaction R05339.
Step 3: D-Fructose 6-phosphate <=> D-Fructose 1,6-bisphosphate. ATP + D-Fructose 6-phosphate <=> ADP + D-Fructose 1,6-bisphosphate (R00756, EC 2.7.1.11). Catalysed by 6-phosphofructokinase 1: H175_ch4693.
Step 4: D-Fructose 1,6-bisphosphate <=> D-Glyceraldehyde 3-phosphate. D-Fructose 1,6-bisphosphate <=> Glycerone phosphate + D-Glyceraldehyde 3-phosphate (R01068, EC 4.1.2.13). Catalysed by fructose-bisphosphate aldolase, class II: H175_ch5464.

Further reactions:
- Pyruvate => (S)-2-Acetolactate. (S)-2-Acetolactate + CO2 <=> 2 Pyruvate (R00226, EC 2.2.1.6). Catalysed by acetolactate synthase I/II/III large subunit: H175_ch0846, H175_ch1343, H175_ch1737; acetolactate synthase I/III small subunit: H175_ch1344, H175_ch1738.
- 3-Methyl-2-oxobutanoic acid <=> L-Valine. L-Valine + 2-Oxoglutarate <=> 3-Methyl-2-oxobutanoic acid + L-Glutamate (R01214, EC 2.6.1.42). Catalysed by branched-chain amino acid aminotransferase: H175_ch1736.
- 2-Oxobutanoate => (S)-2-Aceto-2-hydroxybutanoate. Pyruvate + 2-Oxobutanoate <=> (S)-2-Aceto-2-hydroxybutanoate + CO2 (R08648, EC 2.2.1.6). Catalysed by acetolactate synthase I/II/III large subunit: H175_ch0846, H175_ch1343, H175_ch1737; acetolactate synthase I/III small subunit: H175_ch1344, H175_ch1738.
- (S)-3-Methyl-2-oxopentanoic acid <=> L-Isoleucine. L-Isoleucine + 2-Oxoglutarate <=> (S)-3-Methyl-2-oxopentanoic acid + L-Glutamate (R02199, EC 2.6.1.42). Catalysed by branched-chain amino acid aminotransferase: H175_ch1736.
- N-Acetyl-L-glutamate => N-Acetyl-L-glutamate 5-phosphate. ATP + N-Acetyl-L-glutamate <=> ADP + N-Acetyl-L-glutamate 5-phosphate (R02649, EC 2.7.2.8). Catalysed by acetylglutamate kinase: H175_ch4213.
- N-Acetyl-L-glutamate 5-semialdehyde => N-Acetylornithine. N-Acetylornithine + 2-Oxoglutarate <=> N-Acetyl-L-glutamate 5-semialdehyde + L-Glutamate (R02283, EC 2.6.1.11). Catalysed by acetylornithine/N-succinyldiaminopimelate aminotransferase: H175_ch3055, H175_ch4212.
- 2,3,4,5-Tetrahydrodipicolinate => LL-2,6-Diaminoheptanedioate. LL-2,6-Diaminoheptanedioate + 2-Oxoglutarate <=> 2,3,4,5-Tetrahydrodipicolinate + L-Glutamate + H2O (R07613, EC 2.6.1.83). Catalysed by LL-diaminopimelate aminotransferase: H175_ch2940.
- Shikimate => Shikimate 3-phosphate. ATP + Shikimate <=> ADP + Shikimate 3-phosphate (R02412, EC 2.7.1.71). Catalysed by shikimate kinase: H175_ch4318.
- 5-O-(1-Carboxyvinyl)-3-phosphoshikimate => Chorismate. 5-O-(1-Carboxyvinyl)-3-phosphoshikimate <=> Chorismate + Orthophosphate (R01714, EC 4.2.3.5). Catalysed by chorismate synthase: H175_ch1461.
- S-Adenosyl-L-methionine <=> S-Adenosyl-L-homocysteine (R10404, EC 2.1.1.-). Catalysed by putative AdoMet-dependent methyltransferase: H175_ch4461.
- S-Adenosyl-L-homocysteine => S-Ribosyl-L-homocysteine. S-Adenosyl-L-homocysteine + H2O <=> S-Ribosyl-L-homocysteine + Adenine (R00194, EC 3.2.2.9). Catalysed by adenosylhomocysteine nucleosidase: H175_ch2527, H175_ch2910, H175_ch3292.
- L-Arginine => L-Ornithine + Urea. L-Arginine + H2O <=> L-Ornithine + Urea (R00551, EC 3.5.3.1). Catalysed by arginase: H175_ch0150.
- D-Fructose 6-phosphate + D-Glyceraldehyde 3-phosphate <=> D-Erythrose 4-phosphate + D-Xylulose 5-phosphate (R01067, EC 2.2.1.1). Catalysed by transketolase: H175_ch3357.
- Sedoheptulose 7-phosphate + D-Glyceraldehyde 3-phosphate <=> D-Ribose 5-phosphate + D-Xylulose 5-phosphate (R01641, EC 2.2.1.1). Catalysed by transketolase: H175_ch3357.
- O-Phospho-L-homoserine => L-Threonine. O-Phospho-L-homoserine + H2O <=> L-Threonine + Orthophosphate (R01466, EC 4.2.3.1). Catalysed by threonine synthase: H175_ch1948.
- Phenylpyruvate => L-Phenylalanine. L-Phenylalanine + 2-Oxoglutarate <=> Phenylpyruvate + L-Glutamate (R00694, EC 2.6.1.1). Catalysed by aspartate aminotransferase: H175_ch1490.
- 3-(4-Hydroxyphenyl)pyruvate => L-Tyrosine. L-Tyrosine + 2-Oxoglutarate <=> 3-(4-Hydroxyphenyl)pyruvate + L-Glutamate (R00734, EC 2.6.1.1). Catalysed by aspartate aminotransferase: H175_ch1490.
- 5-(5-Phospho-D-ribosylaminoformimino)-1-(5-phosphoribosyl)-imidazole-4-carboxamide <=> N-(5'-Phospho-D-1'-ribulosylformimino)-5-amino-1-(5''-phospho-D-ribosyl)-4-imidazolecarboxamide (R04640, EC 5.3.1.16). Catalysed by phosphoribosylformimino-5-aminoimidazole carboxamide ribotide isomerase: H175_ch1355.
- N-(5'-Phospho-D-1'-ribulosylformimino)-5-amino-1-(5''-phospho-D-ribosyl)-4-imidazolecarboxamide => D-erythro-1-(Imidazol-4-yl)glycerol 3-phosphate. N-(5'-Phospho-D-1'-ribulosylformimino)-5-amino-1-(5''-phospho-D-ribosyl)-4-imidazolecarboxamide + L-Glutamine <=> D-erythro-1-(Imidazol-4-yl)glycerol 3-phosphate + 1-(5'-Phosphoribosyl)-5-amino-4-imidazolecarboxamide + L-Glutamate (R04558, EC 4.3.2.10). Catalysed by imidazole glycerol-phosphate synthase subunit HisF: H175_ch1356.
- L-Histidinol phosphate => L-Histidinol. L-Histidinol phosphate + H2O <=> L-Histidinol + Orthophosphate (R03013, EC 3.1.3.15). Catalysed by histidinol-phosphatase (PHP family): H175_ch1359.
- Pyruvate => Oxaloacetate. ATP + Pyruvate + HCO3- <=> ADP + Orthophosphate + Oxaloacetate (R00344, EC 6.4.1.1). Catalysed by pyruvate carboxylase: H175_ch4015.
- 3-Methyl-2-oxobutanoic acid => alpha-Isopropylmalate. alpha-Isopropylmalate + CoA <=> Acetyl-CoA + 3-Methyl-2-oxobutanoic acid + H2O (R01213, EC 2.3.3.13). Catalysed by 2-isopropylmalate synthase: H175_ch1346.
- alpha-Isopropylmalate => (2R,3S)-3-Isopropylmalate. (2R,3S)-3-Isopropylmalate <=> alpha-Isopropylmalate (R10170, EC 4.2.1.33). Catalysed by 3-isopropylmalate/(R)-2-methylmalate dehydratase large subunit: H175_ch1348; 3-isopropylmalate/(R)-2-methylmalate dehydratase small subunit: H175_ch1349.
- (2R,3S)-3-Isopropylmalate => 4-Methyl-2-oxopentanoate. (2R,3S)-3-Isopropylmalate + NAD+ <=> 4-Methyl-2-oxopentanoate + CO2 + NADH + H+ (R10052, EC 1.1.1.85). Catalysed by 3-isopropylmalate dehydrogenase: H175_ch1347.
- L-Aspartate <=> Oxaloacetate. L-Aspartate + 2-Oxoglutarate <=> Oxaloacetate + L-Glutamate (R00355, EC 2.6.1.1). Catalysed by aspartate aminotransferase: H175_ch1490.
- L-Aspartate => L-Asparagine. ATP + L-Aspartate + L-Glutamine + H2O <=> AMP + Diphosphate + L-Asparagine + L-Glutamate (R00578, EC 6.3.5.4). Catalysed by asparagine synthase (glutamine-hydrolysing): H175_328p272, H175_ch1103, H175_ch1651, H175_ch2202.
- L-Glutamate => L-Glutamine. ATP + L-Glutamate + Ammonia <=> ADP + Orthophosphate + L-Glutamine (R00253, EC 6.3.1.2). Catalysed by glutamine synthetase: H175_ch3700.
- L-Glutamine => L-Glutamate. 2 L-Glutamate + NADP+ <=> L-Glutamine + 2-Oxoglutarate + NADPH + H+ (R00114, EC 1.4.1.13). Catalysed by glutamate synthase (NADPH) large chain: H175_ch0455.
- Glycine <=> L-Serine. 5,10-Methylenetetrahydrofolate + Glycine + H2O <=> Tetrahydrofolate + L-Serine (R00945, EC 2.1.2.1). Catalysed by glycine hydroxymethyltransferase: H175_ch5445.
- L-Serine => Pyruvate. L-Serine <=> Pyruvate + Ammonia (R00220, EC 4.3.1.17). Catalysed by L-serine dehydratase: H175_328p161, H175_ch4220.
- (S)-1-Pyrroline-5-carboxylate => L-Proline. L-Proline + NAD+ <=> (S)-1-Pyrroline-5-carboxylate + NADH + H+ (R01248, EC 1.5.1.2). Catalysed by pyrroline-5-carboxylate reductase: H175_ch0183, H175_ch2469, H175_ch3027, H175_ch4219.
- O-Phospho-L-serine => L-Cysteine. O-Phospho-L-serine + Hydrogen sulfide <=> L-Cysteine + Orthophosphate (R07274, EC 2.5.1.47). Catalysed by cysteine synthase: H175_ch0063.
- L-Leucine <=> 4-Methyl-2-oxopentanoate. L-Leucine + 2-Oxoglutarate <=> 4-Methyl-2-oxopentanoate + L-Glutamate (R01090, EC 2.6.1.42). Catalysed by branched-chain amino acid aminotransferase: H175_ch1736.

Modules complete in this genome:
- Lysine biosynthesis, DAP aminotransferase pathway, aspartate => lysine (M00527)
- Valine/isoleucine biosynthesis, pyruvate => valine / 2-oxobutanoate => isoleucine (M00019)
- Cysteine biosynthesis, serine => cysteine (M00021)
- Shikimate pathway, phosphoenolpyruvate + erythrose-4P => chorismate (M00022)
- Tryptophan biosynthesis, chorismate => tryptophan (M00023)
- Histidine biosynthesis, PRPP => histidine (M00026)
- Ornithine biosynthesis, glutamate => ornithine (M00028)
- Citrate cycle, first carbon oxidation, oxaloacetate => 2-oxoglutarate (M00010)
- Glycolysis, core module involving three-carbon compounds (M00002)
- Lysine biosynthesis, acetyl-DAP pathway, aspartate => lysine (M00525)
- Pentose phosphate pathway, non-oxidative phase, fructose-6P => ribose-5P (M00007)
- Proline biosynthesis, glutamate => proline (M00015)
- Isoleucine biosynthesis, threonine => 2-oxobutanoate => isoleucine (M00570)
- Leucine biosynthesis, 2-oxoisovalerate => 2-oxoisocaproate (M00432)
- Arginine biosynthesis, ornithine => arginine (M00844)
